Model Exported from COBRA Toolbox (emilpaulitz/PCM): galactolipid synthesis, eukaryotic pathway
Organism: an organism or community that the file does not name
6 reactions and 2 genes.

reaction | equation | compartment | EC | gene rule | PMID
monogalactosyldiacylglycerol synthase | UDP-alpha-D-galactose [chloroplast] + [GL0201] DG(16:0/18:2(9Z,12Z)), eukaryotic [chloroplastMembrane] => Uridine diphosphate [chloroplast] + H+, proton [chloroplast] + [GL0501] MGDG(16:0/18:2(9Z,12Z)), eukaryotic [chloroplastMembrane] | several | 2.4.1.46 | LOC100844719 | 11553816
omega-6 fatty acid desaturase, chloroplastic | O2, oxygen [chloroplast] + 2 H+, proton [chloroplast] + 2 Reduced ferredoxin [chloroplast] + [GL0501] MGDG(18:1(9Z)/18:2(9Z,12Z)) [chloroplastMembrane] => 2 H2O, water [chloroplast] + 2 Oxidized ferredoxin [chloroplast] + [GL0501] MGDG(18:2(9Z,12Z)/18:2(9Z,12Z)) [chloroplastMembrane] | several | 1.14.19.23 | LOC100833718 | -
sn-2 acyl-lipid omega-3 desaturase, chloroplastic | O2, oxygen [chloroplast] + 2 H+, proton [chloroplast] + 2 Reduced ferredoxin [chloroplast] + [GL0501] MGDG(18:2(9Z,12Z)/18:2(9Z,12Z)) [chloroplastMembrane] => 2 H2O, water [chloroplast] + 2 Oxidized ferredoxin [chloroplast] + [GL0501] MGDG(18:2(9Z,12Z)_18:3(9Z,12Z,15Z)) [chloroplastMembrane] | several | 1.14.19.35 | - | 15545277
omega-6 fatty acid desaturase, chloroplastic | O2, oxygen [chloroplast] + 2 H+, proton [chloroplast] + 2 Reduced ferredoxin [chloroplast] + [GL0501] DGDG(18:1(9Z)_18:2(9Z,12Z)) [chloroplastMembrane] => 2 H2O, water [chloroplast] + 2 Oxidized ferredoxin [chloroplast] + [GL0501] DGDG(18:2(9Z,12Z)/18:2(9Z,12Z)) [chloroplastMembrane] | several | 1.14.19.23 | LOC100833718 | -
monogalactosyldiacylglycerol synthase | UDP-alpha-D-galactose [chloroplast] + [GL0201] DG(18:2(9Z,12Z)/18:2(9Z,12Z)) [chloroplastMembrane] => Uridine diphosphate [chloroplast] + H+, proton [chloroplast] + [GL0501] MGDG(18:2(9Z,12Z)/18:2(9Z,12Z)) [chloroplastMembrane] | several | 2.4.1.46 | LOC100844719 | 11553816
monogalactosyldiacylglycerol synthase | UDP-alpha-D-galactose [chloroplast] + [GL0201] DG(18:1(9Z)_18:2(9Z,12Z)) [chloroplastMembrane] => Uridine diphosphate [chloroplast] + H+, proton [chloroplast] + [GL0501] MGDG(18:1(9Z)/18:2(9Z,12Z)) [chloroplastMembrane] | several | 2.4.1.46 | LOC100844719 | 11553816